Citric acid cycle in Bifidobacterium longum longum JDM301
Subsystem of AGORA2 Bifidobacterium longum longum JDM301, a genome-scale metabolic model of Bifidobacterium longum longum JDM301, version 2.01. It holds 18 reactions and 8 genes.

1. aconitase (half-reaction A, Citrate hydro-lyase) (ACONTa), EC 4.2.1.3
   Citrate <-> cis-Aconitate + H2O  (cytosol)
   Genes: 759350.9.peg.1240

2. aconitase (half-reaction B, Isocitrate hydro-lyase) (ACONTb), EC 4.2.1.3
   cis-Aconitate + H2O <-> Isocitrate  (cytosol)
   Genes: 759350.9.peg.1240

3. Isocitrate Dehydrogenase (NADP) (ICDHy), EC 1.1.1.42
   Isocitrate + NADP+ -> 2-Oxoglutarate + CO2 + NADPH  (cytosol)
   Genes: 759350.3.1089_7.peg

4. 2-oxoglutarate dehydrogenase (r0163c), EC 1.2.4.2
   2-Oxoglutarate + H+ + Thiamine diphosphate -> 3-Carboxy-1-hydroxypropyl-ThPP + CO2  (cytosol)
   Genes: 759350.3.624_13.peg

5. 3-Carboxy-1-hydroxypropyl-ThPP:lipoamide (3CARLPDH), EC 1.2.4.2
   3-Carboxy-1-hydroxypropyl-ThPP + lipoamide <-> S-Succinyldihydrolipoamide + Thiamine diphosphate  (cytosol)
   Genes: 759350.3.624_13.peg

6. Oxaloacetate synthase, reversible (OAASr), EC 2.3.3.1, 2.3.3.3, 4.1.3.7
   Citrate + CoA + H+ <-> Acetyl-CoA + H2O + Oxaloacetate  (cytosol)
   Genes: 759350.3.1551.peg

7. Malate Dehydrogenase (MDH), EC 1.1.1.299, 1.1.1.37
   L-malate + NAD+ <-> H+ + NADH + Oxaloacetate  (cytosol)

8. phosphoenolpyruvate carboxykinase (PPCK), EC 4.1.1.49
   ATP + Oxaloacetate -> ADP + CO2 + Phosphoenolpyruvate  (cytosol)

9. succinate dehyrdogenase (SUCD4), EC 1.3.99.1
   FADH2 + Ubiquinone-8 <-> FAD + Ubiquinol-8  (cytosol)
   Genes: 759350.9.peg.814 and 759350.9.peg.815

10. fumarate reductase (FRD2), EC 1.3.99.1
   Fumarate + Menaquinol 8 -> Menaquinone 8 + Succinate  (cytosol)

11. succinate dehydrogenase (irreversible) (menaquinone8) (SUCDimq)
   Menaquinone 8 + Succinate -> Fumarate + Menaquinol 8  (cytosol)
   Genes: 759350.9.peg.814 and 759350.9.peg.815

12. fumarate reductase (FRD3), EC 1.3.99.1
   2-Demethylmenaquinol 8 + Fumarate -> 2-Demethylmenaquinone 8 + Succinate  (cytosol)

13. succinate dehydrogenase (SUCD1), EC 1.3.5.2
   FAD + Succinate <-> FADH2 + Fumarate  (cytosol)
   Genes: 759350.9.peg.814 and 759350.9.peg.815

14. fumarate reductase (FRD7), EC 1.3.99.1
   Fumarate + Ubiquinol-8 -> Ubiquinone-8 + Succinate  (cytosol)

15. succinate dehydrogenase (irreversible) (SUCDi), EC 1.3.5.2
   Ubiquinone-8 + Succinate -> Fumarate + Ubiquinol-8  (cytosol)

16. Fumarase (FUM), EC 4.2.1.2
   Fumarate + H2O <-> L-malate  (cytosol)

17. succinyl-CoA synthetase (ADP-forming) (SUCOAS), EC 6.2.1.5
   ATP + CoA + Succinate <-> ADP + phosphate + Succinyl-CoA  (cytosol)
   Genes: 759350.3.1026_20.peg or 759350.3.1027_21.peg

18. succinyl-CoA:enzyme N6-(dihydrolipoyl)lysine S-succinyltransferase, irreversible (r0556ci)
   dihydrolipoamide + Succinyl-CoA -> S-Succinyldihydrolipoamide + CoA  (cytosol)
   Genes: 759350.3.624_13.peg